Arginine and proline metabolism in Enterococcus pallens ATCC BAA 351
Subsystem of EMBL GEMs Enterococcus pallens ATCC BAA 351, a genome-scale metabolic model of Enterococcus pallens ATCC BAA 351. It holds 23 reactions and 25 genes.
The model file names no subsystems; reactions are grouped by the subsystem or pathway that their identifiers have in BiGG, VMH, KEGG or MetaCyc, so a group may be only a fragment of its pathway.

reaction | equation | compartment | EC | gene rule | PMID
Carbamoyl-phosphate synthase (glutamine-hydrolysing) | 2 ATP + L-Glutamine + H2O + Bicarbonate → 2 ADP + Carbamoyl phosphate + L-Glutamate + 2 H+ + Phosphate | cytosol | 6.3.5.5 | WP_010759036.1 and WP_010759037.1 | -
Ornithine carbamoyltransferase | Carbamoyl phosphate + Ornithine ⇌ L-Citrulline + H+ + Phosphate | cytosol | 2.1.3.3 | WP_010755392.1 or WP_010759481.1 | -
Argininosuccinate synthase | L-Aspartate + ATP + L-Citrulline → AMP + N(omega)-(L-Arginino)succinate + H+ + Diphosphate | cytosol | 6.3.4.5 | WP_010756200.1 | -
Argininosuccinate lyase | N(omega)-(L-Arginino)succinate ⇌ L-Arginine + Fumarate | cytosol | 4.3.2.1 | WP_010756199.1 or WP_010757278.1 | -
N-acetylglutamate synthase | Acetyl-CoA + L-Glutamate → N-Acetyl-L-glutamate + Coenzyme A + H+ | cytosol | 2.3.1.1 | WP_010759050.1 | -
Acetylglutamate kinase | N-Acetyl-L-glutamate + ATP → N-Acetyl-L-glutamyl 5-phosphate + ADP | cytosol | 2.7.2.8 | WP_010759049.1 | -
N-acetyl-g-glutamyl-phosphate reductase | N-Acetyl-L-glutamate 5-semialdehyde + Nicotinamide adenine dinucleotide phosphate + Phosphate ⇌ N-Acetyl-L-glutamyl 5-phosphate + H+ + Nicotinamide adenine dinucleotide phosphate - reduced | cytosol | 1.2.1.38 | WP_010759051.1 | -
Acetylornithine transaminase | N2-Acetyl-L-ornithine + 2-Oxoglutarate ⇌ N-Acetyl-L-glutamate 5-semialdehyde + L-Glutamate | cytosol | 2.6.1.11 | WP_010759048.1 | -
N-acetylornithine deacetylase | N-Acetyl-L-glutamate 5-semialdehyde + H2O → Acetate + L-Glutamate 5-semialdehyde | cytosol | - | - | -
L-glutamate 5-semialdehyde dehydratase (spontaneous) | L-Glutamate 5-semialdehyde → 1-Pyrroline-5-carboxylate + H+ + H2O | cytosol | - | none (spontaneous) | -
Pyrroline-5-carboxylate reductase | 1-Pyrroline-5-carboxylate + 2 H+ + Nicotinamide adenine dinucleotide phosphate - reduced → Nicotinamide adenine dinucleotide phosphate + L-Proline | cytosol | 1.5.1.2 | WP_010757350.1 or WP_010758446.1 or WP_010758632.1 | -
Pyrroline-5-carboxylate reductase(nadh) | 1-Pyrroline-5-carboxylate + 2 H+ + Nicotinamide adenine dinucleotide - reduced → Nicotinamide adenine dinucleotide + L-Proline | cytosol | 1.5.99.8 | WP_010757350.1 or WP_010758446.1 or WP_010758632.1 | -
Glutamate 5-kinase | ATP + L-Glutamate → ADP + L-Glutamate 5-phosphate | cytosol | 2.7.2.11 | WP_010757414.1 or WP_010757499.1 | -
Glutamate-5-semialdehyde dehydrogenase | L-Glutamate 5-phosphate + H+ + Nicotinamide adenine dinucleotide phosphate - reduced → L-Glutamate 5-semialdehyde + Nicotinamide adenine dinucleotide phosphate + Phosphate | cytosol | 1.2.1.41 | WP_010757415.1 | -
2-keto-4-methylthiobutyrate transamination | L-Glutamate + 2-keto-4-methylthiobutyrate → 2-Oxoglutarate + L-Methionine | cytosol | 2.6.1.5, 2.6.1.57 | WP_010758539.1 | -
Putrescine Transaminase | 2-Oxoglutarate + Putrescine → 4-Aminobutanal + L-Glutamate | cytosol | 2.6.1.82 | - | -
Aminobutyraldehyde dehydrogenase | 4-Aminobutanal + H2O + Nicotinamide adenine dinucleotide → 4-Aminobutanoate + 2 H+ + Nicotinamide adenine dinucleotide - reduced | cytosol | 1.2.1.3 | WP_010759826.1 | -
5-methylthioribose kinase | 5-Methylthio-D-ribose + ATP → ADP + H+ + 5-Methylthio-5-deoxy-D-ribose 1-phosphate | cytosol | 2.7.1.100 | WP_010758702.1 | -
5-methylthioribose-1-phosphate isomerase | 5-Methylthio-5-deoxy-D-ribose 1-phosphate ⇌ 5-Methylthio-5-deoxy-D-ribulose 1-phosphate | cytosol | 5.3.1.23 | WP_010758701.1 | -
5-Methylthio-5-deoxy-D-ribulose 1-phosphate dehydratase | 5-Methylthio-5-deoxy-D-ribulose 1-phosphate → H2O + 2,3-diketo-5-methylthio-1-phosphopentane | cytosol | 4.2.1.109 | - | -
Ornithine cyclodeaminase | Ornithine → Ammonium + L-Proline | cytosol | 4.3.1.12 | WP_010755733.1 or WP_010757523.1 or WP_010759871.1 | -
Succinate-semialdehyde dehydrogenase (NAD) | H2O + Nicotinamide adenine dinucleotide + Succinic semialdehyde → 2 H+ + Nicotinamide adenine dinucleotide - reduced + Succinate | cytosol | 1.2.1.24 | WP_010757597.1 | -
Succinate-semialdehyde dehydrogenase (NADP) | H2O + Nicotinamide adenine dinucleotide phosphate + Succinic semialdehyde → 2 H+ + Nicotinamide adenine dinucleotide phosphate - reduced + Succinate | cytosol | 1.2.1.79 | WP_010757597.1 | -